PWY-8448 in an organism or community that the file does not name
Subsystem of TRUNC_050 (petemeng/metagenomics-best-practices), a genome-scale metabolic model of an organism or community that the file does not name. It holds 8 reactions and 1 gene.

1. D-Alanine:2-oxoglutarate aminotransferase, EC 2.6.1.21
   2-Oxoglutarate + D-Alanine <-> Pyruvate + D-Glutamate  (cytosol)
   Genes: TRUNC_050__k141_50134_36
   KEGG R01148; MetaNetX MNXR95696

2. D-Phenylalanine:2-oxoglutarate aminotransferase, EC 2.6.1.21
   2-Oxoglutarate + D-Phenylalanine <-> Phenylpyruvate + D-Glutamate  (cytosol)
   Genes: TRUNC_050__k141_50134_36
   MetaNetX MNXR107066

3. D-Aspartate:2-oxoglutarate aminotransferase, EC 2.6.1.21
   D-Aspartate + 4-Hydroxy-2-oxoglutarate <-> Oxaloacetate + 4-Hydroxy-L-glutamate  (cytosol)
   Genes: TRUNC_050__k141_50134_36

4. D-Ornithine:2-oxoglutarate aminotransferase, EC 2.6.1.21
   D-Ornithine + 2-Oxo acid <-> H+ + 2-Oxo-5-aminovalerate + D-Amino acid  (cytosol)
   Genes: TRUNC_050__k141_50134_36
   KEGG R02459; MetaNetX MNXR107521

5. D-Arginine:2-oxoglutarate aminotransferase, EC 2.6.1.21
   D-Arginine + 2-Oxo acid <-> H+ + 2-Oxo-5-guanidinopentanoate + D-Amino acid  (cytosol)
   Genes: TRUNC_050__k141_50134_36
   KEGG R02924; MetaNetX MNXR107829

6. D-Lysine:2-oxocarboxylate aminotransferase, EC 2.6.1.21
   2-Oxo acid + D-Lysine <-> H+ + D-Amino acid + 2-Oxo-6-aminocaproate  (cytosol)
   Genes: TRUNC_050__k141_50134_36
   KEGG R02851; MetaNetX MNXR107776

7. D-Lysine:2-oxoglutarate aminotransferase, EC 2.6.1.21
   2-Oxoglutarate + D-Lysine <-> L-Glutamate + 2-Oxo-6-aminocaproate  (cytosol)
   Genes: TRUNC_050__k141_50134_36

8. D-Alanine:2-oxoglutarate aminotransferase, EC 2.6.1.21
   D-Alanine + Crosslinked peptideglycan <-> Murein  (cytosol)
   Genes: TRUNC_050__k141_50134_36